Organism: Mus musculus
Category: Metabolic
Propagated by homology from PW022375

Summary:
A triglyceride (TG, triacylglycerol, TAG, or triacylglyceride) is an ester derived from glycerol and three fatty acids. Triglycerides are the main constituents of body fat in humans and other animals, as well as vegetable fat. They are also present in the blood to enable the bidirectional transference of adipose fat and blood glucose from the liver, and are a major component of human skin oils (Wikipedia). De novo biosynthesis of triglycerides is also known as the phosphatidic acid pathway, and it is mainly associated with the liver and adipose tissue. All membrane-localized enzymes are coloured dark green in the image. First, dihydroxyacetone phosphate (or glycerone phosphate) from glycolysis is used by the cytosolic enzyme glycerol-3-phosphate dehydrogenase [NAD(+)] to synthesize sn-glycerol 3-phosphate. Second, the mitochondrial outer membrane enzyme glycerol-3-phosphate acyltransferase esterifies an acyl-group to the sn-1 position of sn-glycerol 3-phosphate to form 1-acyl-sn-glycerol 3-phosphate (lysophosphatidic acid or LPA). The next three steps are localized to the endoplasmic reticulum membrane. The enzyme 1-acyl-sn-glycerol-3-phosphate acyltransferase converts LPA into phosphatidic acid (1,2-diacyl-sn-glycerol 3-phosphate) by esterifying an acyl-group to the sn-2 position of the glycerol backbone. Next, magnesium-dependent phosphatidate phosphatase catalyzes the conversion of phosphatidic acid into diacylglycerol. Last, the enzyme diacylglycerol O-acyltransferase synthesizes triacylglycerol from diacylglycerol and a fatty acyl-CoA.

Reactions and transport:
1. NADH + Dihydroxyacetone phosphate + Hydrogen Ion => NAD + Glycerol 3-phosphate; enzyme: Glycerol-3-phosphate dehydrogenase [NAD(+)], cytoplasmic (Gpd1)
2. Palmitoleyl-CoA + Glycerol 3-phosphate => Coenzyme A + LPA(16:1(9Z)/0:0); enzyme: Glycerol-3-phosphate acyltransferase 1, mitochondrial (Gpam)
3. Transport: LPA(16:1(9Z)/0:0) [Mitochondrial Outer Membrane] => LPA(16:1(9Z)/0:0) [Endoplasmic Reticulum Membrane]
4. LPA(16:1(9Z)/0:0) + Docosadienoyl-CoA => Coenzyme A + PA(16:1(9Z)/22:2(13Z,16Z)); enzyme: 1-acyl-sn-glycerol-3-phosphate acyltransferase beta (Agpat2)
5. Water + PA(16:1(9Z)/22:2(13Z,16Z)) => DG(16:1(9Z)/22:2(13Z,16Z)/0:0) + Phosphate; enzyme: Phosphatidate phosphatase LPIN1 (Lpin1)
6. Nervonoyl-CoA + DG(16:1(9Z)/22:2(13Z,16Z)/0:0) => Coenzyme A + TG(16:1(9Z)/22:2(13Z,16Z)/24:1(15Z)); enzyme: Diacylglycerol O-acyltransferase 1 (Dgat1)

Linked pathways:
Glycolysis via Dihydroxyacetone phosphate

Proteins:
Diacylglycerol O-acyltransferase 1 (Dgat1, Q9Z2A7); Glycerol-3-phosphate acyltransferase 1, mitochondrial (Gpam, Q61586); Phosphatidate phosphatase LPIN1 (Lpin1, Q91ZP3); 1-acyl-sn-glycerol-3-phosphate acyltransferase beta (Agpat2, Q8K3K7); Glycerol-3-phosphate dehydrogenase [NAD(+)], cytoplasmic (Gpd1, P13707)

Metabolites:
Coenzyme A; DG(16:1(9Z)/22:2(13Z,16Z)/0:0); Dihydroxyacetone phosphate; Docosadienoyl-CoA; Glycerol 3-phosphate; Hydrogen Ion; LPA(16:1(9Z)/0:0); NAD; NADH; Nervonoyl-CoA; PA(16:1(9Z)/22:2(13Z,16Z)); Palmitoleyl-CoA; Phosphate; TG(16:1(9Z)/22:2(13Z,16Z)/24:1(15Z)); Water

References:
PMID 8944226

Pathway: De Novo Triacylglycerol Biosynthesis TG(16:1(9Z)/22:2(13Z,16Z)/24:1(15Z)) (SMP0065775, PW066785)